Vibrio_cholerae_O395_SEED_model (yw595/SEED): Serine Biosynthesis
Organism: Vibrio cholerae O395
3 reactions and 6 genes.

reaction | equation | compartment | EC | gene rule | PMID
rxn01101: 3-Phospho-D-glycerate:NAD+ 2-oxidoreductase | NAD + 3-Phosphoglycerate <-> NADH + H+ + 3-Phosphonooxypyruvate | cytosol | 1.1.1.95 | (peg.2656) or (peg.3143) or (peg.497) | -
rxn02914: 3-Phosphoserine:2-oxoglutarate aminotransferase | 2-Oxoglutarate + phosphoserine <-> L-Glutamate + 3-Phosphonooxypyruvate | cytosol | 2.6.1.52 | peg.1489 | -
rxn00420: L-O-Phosphoserine phosphohydrolase | H2O + phosphoserine -> Phosphate + L-Serine + H+ | cytosol | 3.1.3.3 | (peg.2188) or (peg.2535) | -

Genes: peg.2656, peg.3143, peg.497, peg.1489, peg.2188, peg.2535